Lactobacillus casei UCD174 (Tjmoutinho/Lactobacillus): Glutathione metabolism
Organism: Lacticaseibacillus casei UCD174
5 reactions and 6 genes.
The model file names no subsystems; reactions are grouped by the subsystem or pathway that their identifiers have in BiGG, VMH, KEGG or MetaCyc, so a group may be only a fragment of its pathway.

1. L-cysteinylglycine dipeptidase (rxn00650_c), EC 3.4.11.1, 3.4.11.2, 3.4.11.23
   H2O + Cys-Gly <-> Glycine + L-Cysteine  (cytosol)
   Genes: 1051659_._3_._peg_._1145 or (1051659_._3_._peg_._1794 or 1051659_._3_._peg_._405)

2. L-Glutamate:L-cysteine gamma-ligase (ADP-forming) (rxn00646_c), EC 6.3.2.2
   ATP + L-Glutamate + L-Cysteine -> ADP + Phosphate + H+ + gamma-Glutamylcysteine  (cytosol)
   Genes: 1051659_._3_._peg_._1283

3. glutathione gamma-glutamylaminopeptidase (rxn00350_c), EC 2.3.2.2, 3.4.19.13
   L-Glutamate + Cys-Gly -> H2O + GSH  (cytosol)

4. Glutathione:hydrogen-peroxide oxidoreductase (rxn00205_c), EC 1.11.1.9
   H2O2 + 2 GSH -> 2 H2O + Oxidized glutathione  (cytosol)
   Genes: 1051659_._3_._peg_._929 or 1051659_._3_._peg_._929

5. Thiosulfate:thiol sulfurtransferase (rxn06060_c), EC 2.8.1.3
   2 GSH + H2S2O3 <-> H+ + Sulfite + Oxidized glutathione + H2S  (cytosol)
   Genes: 1051659_._3_._peg_._1377

Genes: 1051659_._3_._peg_._1283, 1051659_._3_._peg_._1145, 1051659_._3_._peg_._1794, 1051659_._3_._peg_._405, 1051659_._3_._peg_._929, 1051659_._3_._peg_._1377